One subsystem of GCA_030296915.1 (dienerlab/2026_strain_course), a genome-scale metabolic model of an organism or community that the file does not name: 4 reactions and 1 gene.

reaction | equation | compartment | EC | gene rule | PMID
L-serine ammonia-lyase | L-Serine -> Pyruvate + NH3 | cytosol | 4.3.1.19 | AP028031_1_2469 | -
L-Serine hydro-lyase (deaminating) | L-Serine <-> H2O + Dehydroalanine | cytosol | 4.3.1.17 | AP028031_1_2469 | -
2-Aminoacrylate aminohydrolase | H2O + Dehydroalanine -> Pyruvate + NH3 | cytosol | 4.3.1.17 | AP028031_1_2469 | -
2-iminopropanoate deaminase | H2O + 2-iminiopropanoate -> Pyruvate + NH3 | cytosol | 3.5.99.10 | - | -

Subsystem: L-serine degradation